One subsystem of allWorkspace (diCenzo-GC/Tn-Core), a genome-scale metabolic model of an organism or community that the file does not name: 3 reactions and 2 genes.
The model file names no subsystems; reactions are grouped by the subsystem or pathway that their identifiers have in BiGG, VMH, KEGG or MetaCyc, so a group may be only a fragment of its pathway.

1. Isocitrate glyoxylate-lyase, EC 4.1.3.1
   Isocitrate <-> Succinate + Glyoxalate  (cytosol)
   Genes: smc00768
   Note: PROTEIN_ASSOCIATION:aceA;KEGG_RID:R00479;PROTEIN_CLASS:4.1.3.1

2. Glycolate:NADP+ oxidoreductase, EC 1.1.1.26, 1.1.1.79
   NADP + Glycolate <-> H+ + NADPH + Glyoxalate  (cytosol)
   Genes: smc02849 and (smc02849)
   Note: PROTEIN_ASSOCIATION:(smc02849 and (smc00340 or sma2137 or smc02849 or smc01943 or smb20535));KEGG_RID:R00465;PROTEIN_CLASS:1.1.1.79

3. glycolaldehyde:NAD+ oxidoreductase, EC 1.2.1.21
   H2O + NAD + Glycolaldehyde -> 2 H+ + NADH + Glycolate  (cytosol)
   Genes: unknown gene
   Note: PROTEIN_ASSOCIATION:Unknown;KEGG_RID:R01333;PROTEIN_CLASS:1.2.1.21

Genes: smc02849, smc00768

Subsystem: Glyoxylate and dicarboxylate metabolism